Cardiolipin Biosynthesis CL(15:0/15:0/22:0/a-25:0) (SMP0204476)

Organism: Homo sapiens
Category: Metabolic

Description
Cardiolipin (CL) is an important component of the inner mitochondrial membrane where it constitutes about 20% of the total lipid composition. It is essential for the optimal function of numerous enzymes that are involved in mitochondrial energy metabolism (Wikipedia). Cardiolipin biosynthesis occurs mainly in the mitochondria, but there also exists an alternative synthesis route for CDP-diacylglycerol that takes place in the endoplasmic reticulum. This second route may supplement this pathway. All membrane-localized enzymes are coloured dark green in the image. First, dihydroxyacetone phosphate (or glycerone phosphate) from glycolysis is used by the cytosolic enzyme glycerol-3-phosphate dehydrogenase [NAD(+)] to synthesize sn-glycerol 3-phosphate. Second, the mitochondrial outer membrane enzyme glycerol-3-phosphate acyltransferase esterifies an acyl-group to the sn-1 position of sn-glycerol 3-phosphate to form 1-acyl-sn-glycerol 3-phosphate (lysophosphatidic acid or LPA). Third, the enzyme 1-acyl-sn-glycerol-3-phosphate acyltransferase converts LPA into phosphatidic acid (PA or 1,2-diacyl-sn-glycerol 3-phosphate) by esterifying an acyl-group to the sn-2 position of the glycerol backbone. PA is then transferred to the inner mitochondrial membrane to continue cardiolipin synthesis. Fourth, magnesium-dependent phosphatidate cytidylyltransferase catalyzes the conversion of PA into CDP-diacylglycerol. Fifth, CDP-diacylglycerol--glycerol-3-phosphate 3-phosphatidyltransferase synthesizes phosphatidylglycerophosphate (PGP). Sixth, phosphatidylglycerophosphatase and protein-tyrosine phosphatase dephosphorylates PGP to form phosphatidylglycerol (PG). Last, cardiolipin synthase catalyzes the synthesis of cardiolipin by transferring a phosphatidyl group from a second CDP-diacylglycerol to PG. It requires a divalent metal cation cofactor.

References
PMID 16678169, PMID 21173190, PMID 22409430, PMID 16460752, PMID 24549054, PMID 7772607, PMID 14702039, PMID 17974005